A KEGG organism pathway
Organism: Aliivibrio fischeri ES114 (Prokaryotes > Bacteria > other Gammaproteobacteria > Aliivibrio)
Projected from a reference pathway through KEGG orthologs, so not all of it need apply to this organism.

Reaction sequence 1
(1) L-Aspartate => 4-Phospho-L-aspartate. ATP + L-Aspartate <=> ADP + 4-Phospho-L-aspartate (R00480, EC 2.7.2.4). Catalysed by aspartate kinase: lysC (VF_0338), VF_0537, VF_A1125; bifunctional aspartokinase / homoserine dehydrogenase 1: thrA (VF_2118); bifunctional aspartokinase / homoserine dehydrogenase 2: metL (VF_2266).
(2) 4-Phospho-L-aspartate => L-Aspartate 4-semialdehyde. L-Aspartate 4-semialdehyde + Orthophosphate + NADP+ <=> 4-Phospho-L-aspartate + NADPH + H+ (R02291, EC 1.2.1.11). Catalysed by aspartate-semialdehyde dehydrogenase: asd (VF_1645), usg (VF_1698).
(3) L-Aspartate 4-semialdehyde <=> L-Homoserine. L-Homoserine + NAD+ <=> L-Aspartate 4-semialdehyde + NADH + H+ (R01773, EC 1.1.1.3). Catalysed by bifunctional aspartokinase / homoserine dehydrogenase 1: thrA; bifunctional aspartokinase / homoserine dehydrogenase 2: metL. Alternatively: L-Homoserine + NADP+ <=> L-Aspartate 4-semialdehyde + NADPH + H+ (R01775, EC 1.1.1.3). Catalysed by bifunctional aspartokinase / homoserine dehydrogenase 1: thrA; bifunctional aspartokinase / homoserine dehydrogenase 2: metL.
(4) L-Homoserine => O-Phospho-L-homoserine. ATP + L-Homoserine <=> ADP + O-Phospho-L-homoserine (R01771, EC 2.7.1.39). Catalysed by homoserine kinase: thrB (VF_2117).
(5) O-Phospho-L-homoserine => L-Threonine. O-Phospho-L-homoserine + H2O <=> L-Threonine + Orthophosphate (R01466, EC 4.2.3.1). Catalysed by threonine synthase: VF_1458, thrC (VF_2116).

Reaction sequence 2
(1) L-Aspartate => 4-Phospho-L-aspartate. Reaction R00480 (lysC, VF_0537, VF_A1125, thrA, metL), as in step 1 of reaction sequence 1.
(2) 4-Phospho-L-aspartate => L-Aspartate 4-semialdehyde. Reaction R02291 (asd, usg), as in step 2 of reaction sequence 1.
(3) L-Aspartate 4-semialdehyde => L-2,4-Diaminobutanoate. L-Glutamate + L-Aspartate 4-semialdehyde <=> 2-Oxoglutarate + L-2,4-Diaminobutanoate (R06977, EC 2.6.1.76). Catalysed by diaminobutyrate-2-oxoglutarate transaminase: ectB (VF_A1123).
(4) L-2,4-Diaminobutanoate => N(gamma)-Acetyldiaminobutyrate. L-2,4-Diaminobutanoate + Acetyl-CoA <=> N(gamma)-Acetyldiaminobutyrate + CoA (R06978, EC 2.3.1.178). Catalysed by L-2,4-diaminobutyric acid acetyltransferase: ectA (VF_A1122).
(5) N(gamma)-Acetyldiaminobutyrate => Ectoine. N(gamma)-Acetyldiaminobutyrate <=> H2O + Ectoine (R06979, EC 4.2.1.108). Catalysed by L-ectoine synthase: ectC (VF_A1124).

Reaction sequence 3
(1) 3-Phospho-D-glycerate <=> 3-Phosphonooxypyruvate. 3-Phospho-D-glycerate + NAD+ <=> 3-Phosphonooxypyruvate + NADH + H+ (R01513, EC 1.1.1.95). Catalysed by D-3-phosphoglycerate dehydrogenase / 2-oxoglutarate reductase: serA (VF_2106).
(2) 3-Phosphonooxypyruvate <=> O-Phospho-L-serine. O-Phospho-L-serine + 2-Oxoglutarate <=> 3-Phosphonooxypyruvate + L-Glutamate (R04173, EC 2.6.1.52). Catalysed by phosphoserine aminotransferase: serC (VF_0899).
(3) O-Phospho-L-serine => L-Serine. O-Phospho-L-serine + H2O <=> L-Serine + Orthophosphate (R00582, EC 3.1.3.3). Catalysed by phosphoserine phosphatase: serB (VF_0509).

Reaction sequence 4
(1) Glycine + Lipoylprotein <=> [Protein]-S8-aminomethyldihydrolipoyllysine + CO2 (R03425, EC 1.4.4.2). Catalysed by glycine cleavage system P protein (glycine dehydrogenase): gcvP (VF_A0703).
(2) [Protein]-S8-aminomethyldihydrolipoyllysine + Tetrahydrofolate <=> Dihydrolipoylprotein + 5,10-Methylenetetrahydrofolate + Ammonia (R04125, EC 2.1.2.10). Catalysed by glycine cleavage system T protein (aminomethyltransferase): gcvT (VF_A0700).
(3) Dihydrolipoylprotein => Lipoylprotein. Dihydrolipoylprotein + NAD+ <=> Lipoylprotein + NADH + H+ (R03815, EC 1.8.1.4). Catalysed by dihydrolipoyl dehydrogenase: lpd (VF_2178), VF_2301.
(4) From the substrate of step 2: Glycine + Tetrahydrofolate => Ammonia + 5,10-Methylenetetrahydrofolate. Glycine + Tetrahydrofolate + NAD+ <=> 5,10-Methylenetetrahydrofolate + Ammonia + CO2 + NADH + H+ (R01221, EC 1.4.1.27). Catalysed by glycine cleavage system P protein (glycine dehydrogenase): gcvP; dihydrolipoyl dehydrogenase: lpd, VF_2301; glycine cleavage system T protein (aminomethyltransferase): gcvT; glycine cleavage system H protein: gcvH (VF_A0702).

Further reactions
- Glycine <=> L-Serine. 5,10-Methylenetetrahydrofolate + Glycine + H2O <=> Tetrahydrofolate + L-Serine (R00945, EC 2.1.2.1). Catalysed by glycine hydroxymethyltransferase: glyA (VF_0695).
- L-Serine => Pyruvate. L-Serine <=> Pyruvate + Ammonia (R00220, EC 4.3.1.17, 4.3.1.19). Catalysed by L-serine dehydratase: sdaA (VF_1176), VF_A0966; threonine dehydratase: ilvA (VF_2560).
- L-Threonine <=> Glycine. L-Threonine <=> Glycine + Acetaldehyde (R00751, EC 4.1.2.48). Catalysed by threonine aldolase: VF_A0497.
- Glycine <=> L-2-Amino-3-oxobutanoic acid. Acetyl-CoA + Glycine <=> CoA + L-2-Amino-3-oxobutanoic acid (R00371, EC 2.3.1.29). Catalysed by glycine C-acetyltransferase: kbl (VF_A0418).
- Glycine <=> Glyoxylate. Glycine + 2-Oxoglutarate <=> Glyoxylate + L-Glutamate (R00372, EC 2.6.1.44). Catalysed by alanine-glyoxylate transaminase / serine-glyoxylate transaminase / serine-pyruvate transaminase: VF_0339.
- Glycine <=> L-Allothreonine. L-Allothreonine <=> Glycine + Acetaldehyde (R06171, EC 4.1.2.48). Catalysed by threonine aldolase: VF_A0497.
- L-Threonine => 2-Oxobutanoate. L-Threonine <=> 2-Oxobutanoate + Ammonia (R00996, EC 4.3.1.19). Catalysed by threonine dehydratase: ilvA.
- L-Threonine => L-2-Amino-3-oxobutanoic acid. L-Threonine + NAD+ <=> L-2-Amino-3-oxobutanoic acid + NADH + H+ (R01465, EC 1.1.1.103). Catalysed by threonine 3-dehydrogenase: tdh (VF_A0417).
- L-Serine <=> Hydroxypyruvate. L-Serine + Pyruvate <=> Hydroxypyruvate + L-Alanine (R00585, EC 2.6.1.51). Catalysed by alanine-glyoxylate transaminase / serine-glyoxylate transaminase / serine-pyruvate transaminase: VF_0339.
- L-Serine <=> Glycine. L-Serine + Glyoxylate <=> Hydroxypyruvate + Glycine (R00588, EC 2.6.1.45). Catalysed by alanine-glyoxylate transaminase / serine-glyoxylate transaminase / serine-pyruvate transaminase: VF_0339.
- L-Serine <=> D-Serine (R00589, EC 5.1.1.10). Catalysed by amino-acid racemase: ygeA (VF_A0624); amino-acid racemase: VF_0735.
- L-Serine => Phosphatidylserine. CDP-diacylglycerol + L-Serine <=> CMP + Phosphatidylserine (R01800, EC 2.7.8.8). Catalysed by CDP-diacylglycerol---serine O-phosphatidyltransferase: pssA (VF_2428).
- L-Serine => L-Tryptophan. L-Serine + Indoleglycerol phosphate <=> L-Tryptophan + D-Glyceraldehyde 3-phosphate + H2O (R02722, EC 4.2.1.20). Catalysed by tryptophan synthase alpha chain: trpA (VF_1027); tryptophan synthase beta chain: trpB (VF_1028).
- D-Glycerate => 2-Phospho-D-glycerate. D-Glycerate + ATP <=> 2-Phospho-D-glycerate + ADP (R08572, EC 2.7.1.165). Catalysed by glycerate 2-kinase: VF_2157.
- 2-Phospho-D-glycerate <=> 3-Phospho-D-glycerate (R01518, EC 5.4.2.12). Catalysed by 2,3-bisphosphoglycerate-independent phosphoglycerate mutase: gpmM (VF_0202).

This pathway is Glycine, serine and threonine metabolism - Aliivibrio fischeri ES114.
KEGG pathway vfi00260
Class: Metabolism > Amino acid metabolism

Modules complete in this genome
- Serine biosynthesis, glycerate-3P => serine (M00020)
- Ectoine biosynthesis, aspartate => ectoine (M00033)
- Threonine biosynthesis, aspartate => homoserine => threonine (M00018)
- Glycine cleavage system (M00621)
